SRR9206259.asm1 (Gibbons-Lab/2021_microbiome_course_data): genome-scale metabolic model of an organism or community that the file does not name
File SRR9206259.asm1.xml.gz in the GitHub repository Gibbons-Lab/2021_microbiome_course_data.
Description: This model was built with CarveMe version 1.5.1

The model has 2016 reactions, 1248 metabolites and 520 genes. Metabolites by compartment: cytosol 824, periplasm 218, extracellular space 206.
The model file names no subsystems; reactions are grouped by the subsystem or pathway that their identifiers have in BiGG, VMH, KEGG or MetaCyc, so a group may be only a fragment of its pathway.

Subsystems (reactions, genes):
- Exchange and demand reactions: 199, 0
- Transport, Inner Membrane: 159, 48
- Transport: 109, 55
- Nucleotide Salvage Pathway: 102, 45
- Glycerophospholipid metabolism: 94, 12
- Alternate Carbon Metabolism: 92, 75
- Cofactor and Prosthetic Group Biosynthesis: 92, 77
- PHAs Metabolism: 73, 3
- Transport, Outer Membrane Porin: 69, 2
- Inorganic Ion Transport and Metabolism: 51, 35
- Nucleotide Metabolism: 46, 18
- Cell Envelope Biosynthesis: 45, 28
- Transport, extracellular: 34, 20
- Amino Acid Metabolism: 30, 20
- Glycolysis / Gluconeogenesis: 29, 36
- Reactions with no subsystem: 28, 21
- Purine and Pyrimidine Biosynthesis: 28, 28
- Arginine and proline metabolism: 26, 21
- Transport, Outer Membrane: 23, 7
- Methionine Metabolism: 23, 12
- Oxidative Phosphorylation: 23, 26
- Histidine metabolism: 21, 15
- Pyruvate metabolism: 20, 24
- Valine, leucine, and isoleucine metabolism: 20, 15
- Tyrosine, Tryptophan, and Phenylalanine Metabolism: 18, 16
- Butanoate metabolism: 17, 12
- Murein Recycling: 17, 9
- Pyrimidine metabolism: 17, 5
- Fatty Acid Metabolism: 17, 6
- Folate Metabolism: 16, 15
- Transport, solvent extrusion: 16, 7
- Threonine and Lysine Metabolism: 16, 21
- Cofactor and Prosthetic Group Metabolism: 16, 19
- Cysteine Metabolism: 15, 15
- Glycine and Serine Metabolism: 14, 15
- Membrane Lipid Metabolism: 13, 9
- Amino acids and related molecules: 13, 12
- Citric Acid Cycle: 12, 12
- Pentose phosphate pathway: 12, 10
- Xenobiotic tolerance: 11, 3
- Nucleotides and nucleic acids: 10, 6
- ATP-driven transport: 10, 4
- Starch and sucrose metabolism: 10, 11
- Alanine and Aspartate Metabolism: 9, 10
- Murein Biosynthesis: 9, 5
- Central Metabolism: 8, 12
- Purine metabolism: 8, 5
- Polyprenyl Metabolism: 8, 4
- Glutamate metabolism: 8, 10
- Metabolite Repair: 8, 1
- Lysine biosynthesis: 7, 6
- Glycine, serine and threonine metabolism: 7, 9
- Fructose and mannose metabolism: 6, 4
- Folate biosynthesis: 6, 3
- NAD Metabolism: 6, 6
- Valine, leucine and isoleucine degradation: 6, 3
- Iron uptake and metabolism: 6, 4
- Lipid Metabolism: 6, 4
- Lipids: 5, 6
- Fatty Acid Degradation: 5, 6
- Nucleotides: 5, 2
- Nitrogen metabolism: 5, 4
- Methylglyoxal Metabolism: 5, 7
- Pyrimidine catabolism: 5, 2
- Fatty acid activation: 5, 5
- Carbohydrates and related molecules: 5, 4
- Anaplerotic Reactions: 5, 5
- Pentose and glucuronate interconversions: 4, 2
- Propanoate metabolism: 4, 2
- Selenoamino acid metabolism: 4, 3
- Transport, ABC system: 4, 5
- Alginate biosynthesis: 4, 2
- Aromatic Compound degradation: 4, 2
- Heavy Metal Tolerance: 4, 2
- Redox Metabolism: 4, 4
- Galactose metabolism: 4, 3
- Fatty acid synthesis: 4, 6
- Terpenoid backbone biosynthesis: 4, 3
- Xylan Metabolism: 4, 2
- Carbohydrate Metabolism: 3, 2
- Amino acid metabolism: Valine, Leucine and Isoleucine biosynthesis: 3, 2
- Riboflavin metabolism: 3, 4
- Energy Production and Conversion: 3, 3
- Purine metabolism (De novo): 3, 4
- Phenylalanine, tyrosine and tryptophan biosynthesis: 3, 2
- Secondary transporters: 3, 3
- Alternate Carbon and Nitrogen source, D Amino acids Metabolism: 3, 1
- Glyoxylate and dicarboxylate metabolism: 3, 4
- One carbon pool by folate: 3, 5
- Stickland Reaction: 3, 2
- Channel-type facilitator: 3, 6
- Cell Wall/Membrane/Envelope Metabolism: 3, 3
- TCA cycle: 3, 5
- Alternate Carbon: 2, 1
- Pantothenate and CoA biosynthesis: 2, 2
- Transport of unknown mechanism: 2, 0
- beta-Alanine metabolism: 2, 3
- Nicotinate and nicotinamide metabolism: 2, 1
- ROS Detoxification: 2, 3
- Energy Metabolism: 2, 3
- Glucan Metabolism: 2, 2
- Mannan Metabolism: 2, 1
- Biomass and maintenance functions: 2, 2
- Gluconeogenesis: 2, 1
- Aminosugar metabolism: 2, 3
- Urea cycle and metabolism of amino groups: 1, 0
- PHB byosynthesis: 1, 1
- Aminosugars metabolism: 1, 0
- Alternate Carbon, Butanediol Metabolism: 1, 1
- Amino acid metabolism: Cysteine and Methionine metabolism: 1, 1
- IMP Biosynthesis: 1, 2
- Glycerolipid metabolism: 1, 3
- Ubiquinone Biosynthesis: 1, 1
- Cofactor and Prosthetic Group Biosynthesis, Pantothenate and CoA Biosynthesis: 1, 1
- Sulfur metabolism: 1, 1
- Urea cycle/amino group metabolism: 1, 1
- Cell Envelope Biosynthesis, Cellulose Metabolism: 1, 1
- Other Amino Acid Metabolism: 1, 2
- Other function: 1, 1
- Membrane bioenergetics: 1, 2
- Cholesterol metabolism: 1, 3
- Putative Transporters: 1, 1
- Glyoxylate Metabolism: 1, 1
- Photorespiration/Glyoxylate Degredation: 1, 1
- Glutathione metabolism: 1, 2
- Teichoic acid biosynthesis: 1, 1
- Sulfite metabolism: 1, 0
- Citrate cycle (TCA cycle): 1, 1
- Fatty acid elongation: 1, 5
- Laminarine Metabolism: 1, 2
- Lysine metabolism: 1, 1
- Cofactor and Prosthetic Group Biosynthesis, Terpenoid backbone biosynthesis: 1, 1
- Inositol phosphate metabolism: 1, 0
- Cofactor biosynthesis: Folate biosynthesis: 1, 2
- Other: 1, 0
- NO3 transport: 1, 0
- Nitrite metabolism: 1, 1
- Ubiquinone and other terpenoid-quinone biosynthesis: 1, 0
- Vitamin B6 metabolism: 1, 0
- Aromatic Compounds Degradation, Phenylacetyl CoA Catabolom: 1, 0
- Vitamins and Cofactor Biosynthesis: 1, 1
- CoA Biosynthesis: 1, 1
- Translation: 1, 1
- PEP-dependent transporter: 1, 1
- Glycogen and sucrose metabolism: 1, 1
- Thiamine metabolism: 1, 0
- Tryptophan metabolism: 1, 2
- Peptidoglycan Metabolism: 1, 1

Biomass reaction Biomass reaction: 0.000223 10-Formyltetrahydrofolate + 0.513689 L-Alanine + 0.000223 S-Adenosyl-L-methionine + 0.295792 L-Arginine + 0.241055 L-Asparagine + 0.241055 L-Aspartate + 54.1248 ATP + 0.005205 Calcium + 0.005205 Chloride + 0.000576 Coenzyme A + 0.0001 Co2+ + 0.133508 CTP + 0.000709 Copper + 0.09158 L-Cysteine + 0.026166 DATP + 0.027017 DCTP + 0.027017 DGTP + 0.026166 DTTP + 0.000223 Flavin adenine dinucleotide oxidized + 0.006715 Fe2+ + 0.007808 Iron (Fe3+) + 0.26316 L-Glutamine + 0.26316 L-Glutamate + 0.612638 Glycine + 0.215096 GTP + 48.6015 H2O + 0.094738 L-Histidine + 0.290529 L-Isoleucine + 0.195193 Potassium + 0.450531 L-Leucine + 0.343161 L-Lysine + 0.153686 L-Methionine + 0.008675 Magnesium + 0.000223 5,10-Methylenetetrahydrofolate + 0.000691 Manganese + 0.0001 Menaquinol 8 + 0.001831 Nicotinamide adenine dinucleotide + 0.000447 Nicotinamide adenine dinucleotide phosphate + 0.185265 L-Phenylalanine + 0.221055 L-Proline + 0.000223 Pyridoxal 5'-phosphate + 0.000223 Riboflavin C17H20N4O6 + 0.215792 L-Serine + 0.004338 Sulfate + 0.000223 5,6,7,8-Tetrahydrofolate + 0.000223 Thiamine diphosphate + 0.253687 L-Threonine + 0.056843 L-Tryptophan + 0.137896 L-Tyrosine + 0.1 Undecaprenyl-diphospho-N-acetylmuramoyl-(N-acetylglucosamine)-L-ala-D-glu-meso-2,6-diaminopimeloyl-D-ala-D-ala + 0.144104 UTP + 0.423162 L-Valine + 0.000341 Zinc => 53.95 ADP + 53.95 H+ + 53.9457 Phosphate + 0.773903 Diphosphate